SRR9220099.asm1 (Gibbons-Lab/2021_microbiome_course_data): Transport, Outer Membrane
Organism: an organism or community that the file does not name
89 reactions and 27 genes.
The model file names no subsystems; reactions are grouped by the subsystem or pathway that their identifiers have in BiGG, VMH, KEGG or MetaCyc, so a group may be only a fragment of its pathway.

reaction | equation | compartment | EC | gene rule | PMID
1,4-alpha-D-glucan transport via diffusion (extracellular to periplasm) irreversible | 1,4-alpha-D-glucan [extracellular space] -> 1,4-alpha-D-glucan [periplasm] | several | 2.4.1.161 | k141_208_90 | -
2 5 diketo D gluconate transport via diffusion  extracellular to periplasm | 2,5-diketo-D-gluconate [extracellular space] <-> 2,5-diketo-D-gluconate [periplasm] | several | - | - | -
3-methylbutanoic acid transport via diffusion (extracellular to periplasm) | 3-Methylbutanoic acid [extracellular space] <-> 3-Methylbutanoic acid [periplasm] | several | - | - | -
3OXOADPt LPAREN ex RPAREN | 3-Oxoadipate [extracellular space] <-> 3-Oxoadipate [periplasm] | several | - | - | -
P-aminobenzoyl glutamate transport via diffusion (extracellular to periplasm) | 4-aminobenzoyl-glutamate [extracellular space] <-> 4-aminobenzoyl-glutamate [periplasm] | several | - | k141_119_116 or k141_219_17 or k141_48_112 or k141_83_7 | -
6 acetylthiohexanoic acid transport via diffusion  extracellular to periplasm | 6 acetylthiohexanoic acid [extracellular space] -> 6 acetylthiohexanoic acid [periplasm] | several | - | - | -
N-acetylneuraminate transport via diffusion (extracellular to periplasm) | N-Acetylneuraminate [extracellular space] <-> N-Acetylneuraminate [periplasm] | several | - | k141_119_116 or k141_143_10 or k141_48_112 | -
Adenosine transport via diffusion (extracellular to periplasm) | Adenosine [extracellular space] <-> Adenosine [periplasm] | several | - | k141_62_86 | -
Ai2 transport, outer membrane | (2R,4S)-2-methyl-2,3,3,4-tetrahydroxytetrahydrofuran [extracellular space] <-> (2R,4S)-2-methyl-2,3,3,4-tetrahydroxytetrahydrofuran [periplasm] | several | - | k141_119_116 or k141_219_17 or k141_48_112 or k141_83_7 | -
L Alaninylhistidine transport via diffusion  extracellular to periplasm | L alaninylhistidine [extracellular space] <-> L alaninylhistidine [periplasm] | several | - | - | -
L Alaninylleucine transport via diffusion  extracellular to periplasm | L alaninylleucine [extracellular space] <-> L alaninylleucine [periplasm] | several | - | - | -
L Alaninylthreonine transport via diffusion  extracellular to periplasm | L alaninylthreonine [extracellular space] <-> L alaninylthreonine [periplasm] | several | - | - | -
L Alaninyltryptophan transport via diffusion  extracellular to periplasm | L alaninyltryptophan [extracellular space] <-> L alaninyltryptophan [periplasm] | several | - | - | -
Ampicilin transport  extracellular | Ampicillin [extracellular space] <-> Ampicillin [periplasm] | several | - | - | -
Arsenate transporter (extracellular to periplasm) | Arsenate [extracellular space] <-> Arsenate [periplasm] | several | - | - | -
Benzoate transport via diffusion (extracellular to periplasm) | Benzoate [extracellular space] <-> Benzoate [periplasm] | several | - | - | -
L Carnosine transport via diffusion  extracellular to periplasm | L-Carnosine [extracellular space] <-> L-Carnosine [periplasm] | several | - | - | -
Chloramphenicol transport via TolC system | Chloramphenicol [periplasm] + H+ [periplasm] -> Chloramphenicol [extracellular space] + H+ [cytosol] | several | - | (k141_113_121 and k141_113_122 and k141_113_123) or (k141_141_106 and k141_27_45 and k141_62_35) or (k141_141_106 and k141_62_35 and k141_62_36) or (k141_22_44 and k141_62_35 and k141_62_36) | -
Co transport via diffusion (extracellular to periplasm) | Carbon monoxide [extracellular space] <-> Carbon monoxide [periplasm] | several | - | none (spontaneous) | -
Coprogen transport via ton system (extracellular) | Coprogen [extracellular space] + H+ [periplasm] -> Coprogen [periplasm] + H+ [cytosol] | several | - | (k141_141_67 and k141_141_68 and k141_205_59) or (k141_141_67 and k141_141_68 and k141_205_59 and k141_61_39) | -
Creatine transport via diffusion  extracellular to periplasm | Creatine cytosol [extracellular space] <-> Creatine cytosol [periplasm] | several | - | - | -
Cupper transport via ton system  extracellular | Copper [extracellular space] + H+ [periplasm] -> Copper [periplasm] + H+ [cytosol] | several | - | k141_141_67 and k141_141_68 | -
Deoxyadenosine transport via diffusion (extracellular to periplasm) | Deoxyadenosine [extracellular space] <-> Deoxyadenosine [periplasm] | several | - | k141_62_86 | -
Deoxycytidine transport via diffusion (extracellular to periplasm) | Deoxycytidine [extracellular space] <-> Deoxycytidine [periplasm] | several | - | k141_62_86 | -
Fatty acid (dodecanoate) transport via facilitated irreversible diffusion (extracellular to periplasm) | Dodecanoate (n-C12:0) [extracellular space] -> Dodecanoate (n-C12:0) [periplasm] | several | - | k141_176_33 | -
D lysine transport via diffusion  extracellular to periplasm | D-Lysine [extracellular space] <-> D-Lysine [periplasm] | several | - | - | -
D ornithine transport via diffusion  extracellular to periplasm | D-Ornithine [extracellular space] <-> D-Ornithine [periplasm] | several | - | - | -
Doxorubicin transport via TolC system | Doxorubicin [periplasm] + H+ [periplasm] -> Doxorubicin [extracellular space] + H+ [cytosol] | several | - | (k141_141_106 and k141_27_45 and k141_62_35) or (k141_141_106 and k141_62_35 and k141_62_36) | -
Deoxyuridine transport via diffusion (extracellular to periplasm) | Deoxyuridine [extracellular space] <-> Deoxyuridine [periplasm] | several | - | k141_62_86 | -
D valine transport via diffusion  extracellular to periplasm | D Valine [extracellular space] <-> D Valine [periplasm] | several | - | - | -
FAD transport, outer membrane | Flavin adenine dinucleotide oxidized [periplasm] <-> Flavin adenine dinucleotide oxidized [extracellular space] | several | - | k141_119_116 or k141_219_17 or k141_48_112 or k141_83_7 | -
Ferric-dicitrate transport via ton system (extracellular) | Fe(III)dicitrate [extracellular space] + H+ [periplasm] -> Fe(III)dicitrate [periplasm] + H+ [cytosol] | several | - | (k141_106_7 and k141_141_67 and k141_141_68) or (k141_106_7 and k141_141_67 and k141_141_68 and k141_205_59) or (k141_141_67 and k141_141_68 and k141_205_59 and k141_99_2) | -
Ferric 2,3-dihydroxybenzoylserine transport via ton system (extracellular) | Ferric 2,3-dihydroxybenzoylserine [extracellular space] + H+ [periplasm] -> Ferric 2,3-dihydroxybenzoylserine [periplasm] + H+ [cytosol] | several | - | (k141_141_67 and k141_141_68 and k141_205_59) or (k141_108_56 and k141_141_67 and k141_141_68 and k141_205_59) or (k141_119_57 and k141_141_67 and k141_141_68 and k141_205_59) or (k141_141_67 and k141_141_68 and k141_205_59 and k141_20_34) | -
Fe(III)hydroxamine transport via ton system (extracellular) | Fe(III)hydroxamate [extracellular space] + H+ [periplasm] -> Fe(III)hydroxamate [periplasm] + H+ [cytosol] | several | - | (k141_141_67 and k141_141_68 and k141_205_59) or (k141_141_67 and k141_141_68 and k141_174_213 and k141_205_59) | -
Fe-enterobactin transport via ton system (extracellular) | Fe-enterobactin [extracellular space] + H+ [periplasm] -> Fe-enterobactin [periplasm] + H+ [cytosol] | several | - | (k141_123_2 and k141_141_67 and k141_141_68) or (k141_141_67 and k141_141_68 and k141_205_59) or (k141_123_2 and k141_141_67 and k141_141_68 and k141_205_59) | -
Ferroxamine transport via ton system (extracellular) | Generic ferrioxamine-Fe-III [extracellular space] + H+ [periplasm] -> Generic ferrioxamine-Fe-III [periplasm] + H+ [cytosol] | several | - | (k141_141_67 and k141_141_68 and k141_174_213) or (k141_141_67 and k141_141_68 and k141_205_59) or (k141_141_67 and k141_141_68 and k141_174_213 and k141_205_59) | -
FMN transport, outer membrane | FMN C17H19N4O9P [periplasm] <-> FMN C17H19N4O9P [extracellular space] | several | - | k141_119_116 or k141_219_17 or k141_48_112 or k141_83_7 | -
Fusidic acid transport via TolC system | Fusidic acid [periplasm] + H+ [periplasm] -> Fusidic acid [extracellular space] + H+ [cytosol] | several | - | (k141_141_106 and k141_27_45 and k141_62_35) or (k141_141_106 and k141_62_35 and k141_62_36) | -
L Glycinylglutamine transport via diffusion  extracellular to periplasm | L glycinylglutamine [extracellular space] <-> L glycinylglutamine [periplasm] | several | - | - | -
L Histidinylglycine transport via diffusion  extracellular to periplasm | L glycinylglutamate [extracellular space] <-> L glycinylglutamate [periplasm] | several | - | - | -
L Glycinylglycine transport via diffusion  extracellular to periplasm | Glycylglycine [extracellular space] <-> Glycylglycine [periplasm] | several | - | - | -
L Glycinylmethionine transport via diffusion  extracellular to periplasm | L Glycinylmethionine [extracellular space] <-> L Glycinylmethionine [periplasm] | several | - | - | -
L GlyPhe transport via diffusion  extracellular to periplasm | Glycylphenylalanine [extracellular space] <-> Glycylphenylalanine [periplasm] | several | - | - | -
L Glycinylserine transport via diffusion  extracellular to periplasm | L glycinylserine [extracellular space] <-> L glycinylserine [periplasm] | several | - | - | -
Guanine transport via diffusion (extracellular to periplasm) | Guanine [extracellular space] <-> Guanine [periplasm] | several | - | k141_62_86 | -
S 3 Hydroxyacetylthio acid transport diffusion C40  extracellularperiplasm | 3 Hydroxy 4 acetylthiobutanoic acid [periplasm] <-> 3 Hydroxy 4 acetylthiobutanoic acid [extracellular space] | several | - | - | -
Hexadecanoate transport via facilitated irreversible diffusion (extracellular to periplasm) | Hexadecanoate (n-C16:0) [extracellular space] -> Hexadecanoate (n-C16:0) [periplasm] | several | - | k141_176_33 | -
Hexadecenoate transport via facilitated irreversible diffusion (extracellular to periplasm) | Hexadecenoate (n-C16:1) [extracellular space] -> Hexadecenoate (n-C16:1) [periplasm] | several | - | k141_176_33 | -
L Histidinylglycine transport via diffusion  extracellular to periplasm | L histidinylglycine [extracellular space] <-> L histidinylglycine [periplasm] | several | - | - | -
L Histidinylhistidine transport via diffusion  extracellular to periplasm | L histidinylhistidine [extracellular space] <-> L histidinylhistidine [periplasm] | several | - | - | -
4-hydroxyphenylacetate transport via diffusion (extracellular to periplasm) | 4-Hydroxyphenylacetate [extracellular space] <-> 4-Hydroxyphenylacetate [periplasm] | several | - | k141_119_116 or k141_219_17 or k141_48_112 or k141_83_7 | -
Heptanoate transport via diffusion  extracellular to periplasm | Heptanoate [extracellular space] -> Heptanoate [periplasm] | several | - | - | -
Indole 3 acetate transport  exterior | Indole 3 acetate [periplasm] <-> Indole 3 acetate [extracellular space] | several | - | - | -
Inosine transport via diffusion (extracellular to periplasm) | Inosine [extracellular space] <-> Inosine [periplasm] | several | - | k141_62_86 | -
Leucylleucine transport via diffusion  extracellular to periplasm | Leucylleucine [extracellular space] <-> Leucylleucine [periplasm] | several | - | - | -
Linoleic acid  n C182  transport periplasm | Linoleic acid (all cis C18:2) n-6 [extracellular space] -> Linoleic acid (all cis C18:2) n-6 [periplasm] | several | - | - | -
Maltohexaose transport via diffusion (extracellular to periplasm) irreversible | Maltohexaose [extracellular space] -> Maltohexaose [periplasm] | several | - | k141_208_90 | -
MaltopentaoseMaltotriose transport via diffusion (extracellular to periplasm) irreversible | Maltopentaose [extracellular space] -> Maltopentaose [periplasm] | several | - | k141_208_90 | -
Maltotriose transport via diffusion (extracellular to periplasm) irreversible | Maltotriose [extracellular space] -> Maltotriose [periplasm] | several | - | k141_208_90 | -
MaltotetraoseMaltotriose transport via diffusion (extracellular to periplasm) irreversible | Maltotetraose [extracellular space] -> Maltotetraose [periplasm] | several | - | k141_208_90 | -
MaltoseMaltotriose transport via diffusion (extracellular to periplasm) irreversible | Maltose [extracellular space] -> Maltose [periplasm] | several | - | k141_208_90 | -
1-O-methyl-Beta-D-glucuronate via diffusion (extracellular) | 1-O-methyl-Beta-D-glucuronate [extracellular space] <-> 1-O-methyl-Beta-D-glucuronate [periplasm] | several | - | k141_119_116 or k141_219_17 or k141_48_112 or k141_83_7 | -
Myo-inositol phosphate transport via diffusion (extracellular to periplasm) | Myo-Inositol hexakisphosphate [extracellular space] -> Myo-Inositol hexakisphosphate [periplasm] | several | - | - | -
M xylene  outer membrane porin transport | M-Xylene [extracellular space] <-> M-Xylene [periplasm] | several | - | - | -
Nonanoate transport via diffusion  extracellular to periplasm | Nonanoate [extracellular space] -> Nonanoate [periplasm] | several | - | - | -
Octadecanoate transport via facilitated irreversible diffusion (extracellular to periplasm) | Octadecanoate (n-C18:0) [extracellular space] -> Octadecanoate (n-C18:0) [periplasm] | several | - | k141_176_33 | -
Octadecenoate (n-C18:1) transport via facilitated irreversible diffusion (extracellular to periplasm) | Octadecenoate (n-C18:1) [extracellular space] -> Octadecenoate (n-C18:1) [periplasm] | several | - | k141_176_33 | -
Phenylethanol transport difusion | Phenylethyl alcohol [extracellular space] <-> Phenylethyl alcohol [periplasm] | several | - | - | -
Pentasulfonate transport via diffusion  extracellular to periplasm | Pentanesulfonate [extracellular space] <-> Pentanesulfonate [periplasm] | several | - | - | -
1  Phenyldecanoic acid transport via diffusion  extracellular to periplasm | 10 Phenyldecanoic acid [extracellular space] -> 10 Phenyldecanoic acid [periplasm] | several | - | - | -
7 Phenylheptanoic acid transport via diffusion  extracellular to periplasm | 7 Phenylheptanoic acid [extracellular space] -> 7 Phenylheptanoic acid [periplasm] | several | - | - | -
6 Phenylhexanoic transport via diffusion  extracellular to periplasm | 6 Phenylhexanoic acid [extracellular space] -> 6 Phenylhexanoic acid [periplasm] | several | - | - | -
Heme ton dependend transport system  extracellular to periplasm | H+ [periplasm] + Protoheme [extracellular space] -> H+ [cytosol] + Protoheme [periplasm] | several | - | k141_123_2 and k141_141_67 and k141_141_68 | -
9 Phenylnonanoic acid transport via diffusion  extracellular to periplasm | 9 Phenylnonanoic acid [extracellular space] -> 9 Phenylnonanoic acid [periplasm] | several | - | - | -
8 Phenyloctanoic acid transport via diffusion  extracellular to periplasm | 8 Phenyloctanoic acid [extracellular space] -> 8 Phenyloctanoic acid [periplasm] | several | - | - | -
5 Phenylvaleric acid transport via diffusion  extracellular to periplasm | 5 phenylvaleric acid [extracellular space] -> 5 phenylvaleric acid [periplasm] | several | - | - | -
Pentanoate transport via diffusion (extracellular to periplasm) | Pentanoate [extracellular space] <-> Pentanoate [periplasm] | several | - | - | -
6E  Octadec 6 enoic acid transport via facilitated irreversible diffusion  extracellular to periplasm | Petroselaidic acid [extracellular space] -> Petroselaidic acid [periplasm] | several | - | - | -
P xylene  outer membrane porin transport | P-methyltoluene [extracellular space] <-> P-methyltoluene [periplasm] | several | - | - | -
Salmochelin S4 Fe III transport via ton system extracellular | H+ [periplasm] + Salmochelin-S4-Fe-III [extracellular space] -> H+ [cytosol] + Salmochelin-S4-Fe-III [periplasm] | several | - | (k141_119_57 and k141_141_67 and k141_141_68 and k141_205_59) or (k141_123_2 and k141_141_67 and k141_141_68 and k141_205_59) | -
Siroheme ton dependend transport system  extracellular to periplasm | H+ [periplasm] + Siroheme [extracellular space] -> H+ [cytosol] + Siroheme [periplasm] | several | - | k141_123_2 and k141_141_67 and k141_141_68 | -
Trinitrotoluene transport via diffusion  extracellular to periplasm  irreversible | 2 4 6 Trinitrotoluene [extracellular space] -> 2 4 6 Trinitrotoluene [periplasm] | several | - | - | -
Tetradecanoate transport via facilitated irreversible diffusion (extracellular to periplasm) | Tetradecanoate (n-C14:0) [extracellular space] -> Tetradecanoate (n-C14:0) [periplasm] | several | - | k141_176_33 | -
Tetradecenoate transport via facilitated irreversible diffusion (extracellular to periplasm) | Tetradecenoate (n-C14:1) [extracellular space] -> Tetradecenoate (n-C14:1) [periplasm] | several | - | k141_176_33 | -
Tetracycline transport via TolC system | H+ [periplasm] + Tetracycline [periplasm] -> H+ [cytosol] + Tetracycline [extracellular space] | several | - | (k141_113_121 and k141_113_122 and k141_113_123) or (k141_141_106 and k141_27_45 and k141_62_35) or (k141_141_106 and k141_62_35 and k141_62_36) or (k141_22_44 and k141_62_35 and k141_62_36) | -
Uridine transport via diffusion (extracellular to periplasm) | Uridine [extracellular space] <-> Uridine [periplasm] | several | - | k141_62_86 | -
Vacenic acid  transport via  extracellular to periplasm | Vaccenic acid [extracellular space] -> Vaccenic acid [periplasm] | several | - | - | -
Novobiocin transport via diffusion (extracellular to periplasm) | Novobiocin [extracellular space] <-> Novobiocin [periplasm] | several | - | none (spontaneous) | -
Novobiocin transport via TolC system | H+ [periplasm] + Novobiocin [periplasm] -> H+ [cytosol] + Novobiocin [extracellular space] | several | - | (k141_141_106 and k141_27_45 and k141_62_35) or (k141_141_106 and k141_62_35 and k141_62_36) | -

Genes: k141_208_90, k141_119_116, k141_219_17, k141_48_112, k141_83_7, k141_143_10, k141_62_86, k141_113_121, k141_113_122, k141_113_123, k141_141_106, k141_27_45, k141_62_35, k141_62_36, k141_22_44, k141_141_67, k141_141_68, k141_205_59, k141_61_39, k141_176_33, k141_106_7, k141_99_2, k141_108_56, k141_119_57, k141_20_34, k141_174_213, k141_123_2